Nicotinate and nicotinamide metabolism - Escherichia coli O145:H28 RM13516 (EHEC)
KEGG pathway ecoh00760
Organism: Escherichia coli O145:H28 RM13516 (EHEC) (Prokaryotes > Bacteria > Enterobacteria > Escherichia)
Genes are placed on KEGG's reference pathway by orthology. The organism may not use every step.
Class: Metabolism > Metabolism of cofactors and vitamins

NAD biosynthesis, aspartate => quinolinate => NAD (module M00115, complete in this genome)
1. L-Aspartate => Iminoaspartate. L-Aspartate + Oxygen <=> Iminoaspartate + Hydrogen peroxide (R00481, EC 1.4.3.16). Catalysed by L-aspartate oxidase: nadB (ECRM13516_3257).
2. Iminoaspartate => Quinolinate. Quinolinate + 2 H2O + Orthophosphate <=> Iminoaspartate + Glycerone phosphate (R04292, EC 2.5.1.72). Catalysed by quinolinate synthase: nadA (ECRM13516_0720).
3. Quinolinate => Nicotinate D-ribonucleotide. Nicotinate D-ribonucleotide + Diphosphate + CO2 <=> Quinolinate + 5-Phospho-alpha-D-ribose 1-diphosphate (R03348, EC 2.4.2.19). Catalysed by nicotinate-nucleotide pyrophosphorylase (carboxylating): nadC (ECRM13516_0114).
4. Nicotinate D-ribonucleotide <=> Deamino-NAD+. ATP + Nicotinate D-ribonucleotide <=> Diphosphate + Deamino-NAD+ (R03005, EC 2.7.7.1, 2.7.7.18). Catalysed by nicotinate-nucleotide adenylyltransferase: nadD (ECRM13516_0608); HTH-type transcriptional regulator, transcriptional repressor of NAD biosynthesis genes: nadR (ECRM13516_5424).
5. Deamino-NAD+ => NAD+. ATP + Deamino-NAD+ + Ammonia <=> AMP + Diphosphate + NAD+ (R00189, EC 6.3.1.5). Catalysed by NAD+ synthase: nadE (ECRM13516_2142).

Further reactions
Succinate semialdehyde => Succinate. Succinate semialdehyde + NAD+ + H2O <=> Succinate + NADH + H+ (R00713, EC 1.2.1.16, 1.2.1.24). Catalysed by succinate-semialdehyde dehydrogenase / glutarate-semialdehyde dehydrogenase: gapD (ECRM13516_3365); succinate-semialdehyde dehydrogenase: yneI (ECRM13516_1891).
Succinate semialdehyde => Succinate. Succinate semialdehyde + NADP+ + H2O <=> Succinate + NADPH + H+ (R00714, EC 1.2.1.16, 1.2.1.79). Catalysed by succinate-semialdehyde dehydrogenase / glutarate-semialdehyde dehydrogenase: gapD; succinate-semialdehyde dehydrogenase: yneI.
Nicotinate D-ribonucleotide <=> Nicotinate. Nicotinate D-ribonucleotide + Diphosphate + ADP + Orthophosphate <=> Nicotinate + 5-Phospho-alpha-D-ribose 1-diphosphate + ATP + H2O + H+ (R01724, EC 6.3.4.21). Catalysed by nicotinate phosphoribosyltransferase: ECRM13516_0972.
Nicotinate D-ribonucleotide => Nicotinate D-ribonucleoside. Nicotinate D-ribonucleotide + H2O <=> Nicotinate D-ribonucleoside + Orthophosphate (R03346, EC 3.1.3.5). Catalysed by 5'-nucleotidase: nagD (ECRM13516_0642); 5'/3'-nucleotidase: surE (ECRM13516_3461); 5'-nucleotidase / UDP-sugar diphosphatase: ushA (ECRM13516_0464).
Nicotinate D-ribonucleoside <=> Nicotinate. Nicotinate D-ribonucleoside + Orthophosphate <=> Nicotinate + alpha-D-Ribose 1-phosphate + H+ (R02295, EC 2.4.2.1). Catalysed by purine-nucleoside phosphorylase: deoD (ECRM13516_5419).
Deamino-NAD+ => Nicotinate D-ribonucleotide. Deamino-NAD+ + H2O <=> AMP + Nicotinate D-ribonucleotide (R03004, EC 3.6.1.22, 3.6.1.9). Catalysed by NAD+ diphosphatase: nudC (ECRM13516_4853); nucleoside triphosphate diphosphatase: mazG (ECRM13516_3505).
Nicotinamide => Nicotinate. Nicotinamide + H2O <=> Nicotinate + Ammonia (R01268, EC 3.5.1.19). Catalysed by nicotinamidase/pyrazinamidase: ydjB (ECRM13516_2172).
NAD+ => Nicotinamide D-ribonucleotide. NAD+ + H2O <=> AMP + Nicotinamide D-ribonucleotide (R00103, EC 3.6.1.22, 3.6.1.9). Catalysed by NAD+ diphosphatase: nudC; nucleoside triphosphate diphosphatase: mazG.
Nicotinamide D-ribonucleotide <=> NAD+. ATP + Nicotinamide D-ribonucleotide <=> Diphosphate + NAD+ (R00137, EC 2.7.7.1, 2.7.7.18). Catalysed by nicotinate-nucleotide adenylyltransferase: nadD; HTH-type transcriptional regulator, transcriptional repressor of NAD biosynthesis genes: nadR.
NAD+ => NADP+. ATP + NAD+ <=> ADP + NADP+ (R00104, EC 2.7.1.23). Catalysed by NAD+ kinase: ppnK (ECRM13516_3297).
NAD+ <=> NADP+. NADPH + NAD+ <=> NADP+ + NADH (R00112, EC 1.6.1.1). Catalysed by NAD(P) transhydrogenase: udhA (ECRM13516_4816).
NAD+ => Nicotinamide. NAD+ + Histone N6-acetyl-L-lysine + H2O <=> Nicotinamide + Histone-L-lysine + O-Acetyl-ADP-ribose + H+ (R10633, EC 2.3.1.286). Catalysed by NAD-dependent protein deacetylase/lipoamidase: cobB (ECRM13516_1370).
NAD+ => Nicotinamide. NAD+ + Protein N6-acetyl-L-lysine + H2O <=> Nicotinamide + Protein lysine + O-Acetyl-ADP-ribose + H+ (R10634, EC 2.3.1.286). Catalysed by NAD-dependent protein deacetylase/lipoamidase: cobB.
NAD+ <=> NADP+. NADPH + NAD+ + H+ <=> NADP+ + NADH + H+ (R13176, EC 7.1.1.1). Catalysed by proton-translocating NAD(P)+ transhydrogenase subunit alpha: pntA (ECRM13516_1997); proton-translocating NAD(P)+ transhydrogenase subunit beta: ECRM13516_1996.
Nicotinamide D-ribonucleotide => Nicotinate D-ribonucleotide. Nicotinamide D-ribonucleotide + H2O <=> Nicotinate D-ribonucleotide + Ammonia (R02322, EC 3.5.1.42). Catalysed by nicotinamide-nucleotide amidase: ygaD (ECRM13516_3413).
Nicotinamide D-ribonucleotide => Nicotinamide-beta-riboside. Nicotinamide D-ribonucleotide + H2O <=> Nicotinamide-beta-riboside + Orthophosphate (R02323, EC 3.1.3.5). Catalysed by 5'-nucleotidase: nagD; 5'/3'-nucleotidase: surE; 5'-nucleotidase / UDP-sugar diphosphatase: ushA.
Nicotinamide-beta-riboside <=> Nicotinamide. Nicotinamide-beta-riboside + Orthophosphate <=> Nicotinamide + alpha-D-Ribose 1-phosphate (R02294, EC 2.4.2.1). Catalysed by purine-nucleoside phosphorylase: deoD.
Nicotinamide-beta-riboside => Nicotinamide D-ribonucleotide. ATP + Nicotinamide-beta-riboside <=> ADP + Nicotinamide D-ribonucleotide (R02324, EC 2.7.1.22). Catalysed by HTH-type transcriptional regulator, transcriptional repressor of NAD biosynthesis genes: nadR.

Modules complete in this genome
NAD biosynthesis, aspartate => quinolinate => NAD (M00115)
